Pelethenecus_faecipullorum_corn_gapFilled_adapted (ParkinsonLab/Chicken_microbiome): peptidoglycan maturation (meso-diaminopimelate containing)
Organism: an organism or community that the file does not name
5 reactions and 3 genes.

1. murein D,D-carboxypeptidase (murein5p5p) (periplasm) (rxn08892_c0), EC 3.4.16.4
   H2O + two linked disacharide pentapeptide murein units (uncrosslinked, middle of chain) ⇌ D-Alanine + two linked disacharide pentapeptide and tetrapeptide murein units (uncrosslinked, middle of chain)  (cytosol)
   Genes: k141_100_44103_42229 or k141_114_18235_19770 or k141_76_37150_38877

2. murein D,D-carboxypeptidase (murein5px4p) (periplasm) (rxn08890_c0), EC 3.4.16.4
   D-Alanine + two disacharide linked murein units, tetrapeptide corsslinked tetrapeptide (A2pm->D-ala) (middle of chain) → H2O + two disacharide linked murein units, pentapeptide crosslinked tetrapeptide (A2pm->D-ala) (middle of chain)  (cytosol)
   Genes: k141_100_44103_42229 or k141_114_18235_19770 or k141_76_37150_38877

3. murein D,D-carboxypeptidase (murein5px4px4p) (periplasm) (rxn08891_c0), EC 3.4.16.4
   D-Alanine + three disacharide linked murein units (tetrapeptide crosslinked tetrapeptide (A2pm->D-ala) & tetrapeptide corsslinked tetrapeptide (A2pm->D-ala)) (middle of chain) → H2O + three disacharide linked murein units (pentapeptide crosslinked tetrapeptide (A2pm->D-ala) tetrapeptide corsslinked tetrapeptide (A2pm->D-ala)) (middle of chain)  (cytosol)
   Genes: k141_100_44103_42229 or k141_114_18235_19770 or k141_76_37150_38877

4. murein D,D-carboxypeptidase (murein5p4p) (periplasm) (rxn08893_c0), EC 3.4.16.4
   H2O + two linked disacharide pentapeptide and tetrapeptide murein units (uncrosslinked, middle of chain) ⇌ D-Alanine + two linked disacharide tetrapeptide murein units (uncrosslinked, middle of chain)  (cytosol)
   Genes: k141_100_44103_42229 or k141_114_18235_19770 or k141_76_37150_38877

5. murein D,D-carboxypeptidase (murein5p3p) (periplasm) (rxn08894_c0), EC 3.4.16.4
   H2O + two linked disacharide pentapeptide and tripeptide murein units (uncrosslinked, middle of chain) ⇌ D-Alanine + two linked disacharide tetrapeptide and tripeptide murein units (uncrosslinked, middle of chain)  (cytosol)
   Genes: k141_100_44103_42229 or k141_114_18235_19770 or k141_76_37150_38877

Genes: k141_100_44103_42229, k141_114_18235_19770, k141_76_37150_38877